Lactobacillus murinus DSM 20452 = NBRC 14221 (Tjmoutinho/Lactobacillus): genome-scale metabolic model of Ligilactobacillus murinus DSM 20452 = NBRC 14221
File 1423772.3.xml in the GitHub repository Tjmoutinho/Lactobacillus.

The model has 1028 reactions, 1092 metabolites and 472 genes. Metabolites by compartment: cytosol 998, extracellular 94.
The model file names no subsystems; reactions are grouped by the subsystem or pathway that their identifiers have in BiGG, VMH, KEGG or MetaCyc, so a group may be only a fragment of its pathway.

Subsystems (reactions, genes):
- Reactions with no subsystem: 316, 190
- Transport: 96, 71
- Exchange and demand reactions: 95, 0
- Purine metabolism: 55, 41
- Pyrimidine metabolism: 41, 36
- Glycolysis / Gluconeogenesis: 22, 33
- Galactose metabolism: 20, 17
- Amino sugar and nucleotide sugar metabolism: 17, 19
- Glycine, serine and threonine metabolism: 16, 20
- Fatty acid biosynthesis: 16, 4
- Porphyrin and chlorophyll metabolism: 16, 4
- Pentose phosphate pathway: 12, 14
- Alanine, aspartate and glutamate metabolism: 11, 11
- Starch and sucrose metabolism: 10, 9
- Pantothenate and CoA biosynthesis: 10, 5
- Pentose and glucuronate interconversions: 10, 11
- Glycerophospholipid metabolism: 10, 7
- One carbon pool by folate: 10, 6
- Nicotinate and nicotinamide metabolism: 10, 8
- Propanoate metabolism: 9, 11
- Arginine and proline metabolism: 9, 6
- Terpenoid backbone biosynthesis: 9, 8
- Cysteine and methionine metabolism: 8, 8
- Peptidoglycan biosynthesis: 7, 5
- Lysine biosynthesis: 7, 4
- Vitamin B6 metabolism: 7, 6
- Fructose and mannose metabolism: 7, 7
- Pyruvate metabolism: 7, 8
- Naphthalene degradation: 7, 6
- Ubiquinone and other terpenoid-quinone biosynthesis: 7, 3
- Primary bile acid biosynthesis: 6, 5
- Anthocyanin biosynthesis: 6, 1
- Sphingolipid metabolism: 4, 4
- Glutathione metabolism: 4, 5
- Streptomycin biosynthesis: 4, 5
- Atrazine degradation: 4, 3
- Geraniol degradation: 4, 2
- Retinol metabolism: 4, 6
- Histidine metabolism: 4, 4
- Steroid biosynthesis: 3, 1
- Valine, leucine and isoleucine degradation: 3, 1
- Butanoate metabolism: 3, 2
- Drug metabolism - cytochrome P450: 3, 5
- Thiamine metabolism: 3, 3
- Glycerolipid metabolism: 3, 7
- D-Glutamine and D-glutamate metabolism: 3, 3
- Limonene and pinene degradation: 2, 1
- Methane metabolism: 2, 4
- beta-Alanine metabolism: 2, 2
- Ascorbate and aldarate metabolism: 2, 2
- Taurine and hypotaurine metabolism: 2, 4
- Inositol phosphate metabolism: 2, 1
- Phenylalanine metabolism: 2, 2
- Riboflavin metabolism: 2, 1
- Carbon fixation in photosynthetic organisms: 2, 2
- Ether lipid metabolism: 2, 1
- Polycyclic aromatic hydrocarbon degradation: 2, 1
- Lysine degradation: 2, 1
- Chloroalkane and chloroalkene degradation: 2, 5
- Glyoxylate and dicarboxylate metabolism: 2, 2
- Fatty Acid Degradation: 2, 5
- Tryptophan metabolism: 2, 1
- D-Alanine metabolism: 2, 2
- Carotenoid biosynthesis: 2, 5
- Glycosphingolipid biosynthesis - ganglio series: 2, 2
- Drug metabolism - other enzymes: 2, 2
- Folate biosynthesis: 2, 1
- glycine betaine biosynthesis IV (from glycine): 2, 0
- superpathway of chorismate metabolism: 2, 0
- methylglyoxal degradation VI: 1, 1
- S-adenosyl-L-methionine cycle I: 1, 1
- (aminomethyl)phosphonate degradation: 1, 1
- Phosphonate and phosphinate metabolism: 1, 1
- pyruvate fermentation to opines: 1, 1
- L-proline biosynthesis II (from arginine): 1, 1
- poly(ribitol phosphate) wall teichoic acid biosynthesis I (B. subtilis): 1, 1
- fructan biosynthesis: 1, 1
- glycerol degradation I: 1, 2
- citrate lyase activation: 1, 1
- Clavulanic acid biosynthesis: 1, 2
- Synthesis and degradation of ketone bodies: 1, 1
- Lipoic acid metabolism: 1, 1
- succinoglycan biosynthesis: 1, 2
- Flavone and flavonol biosynthesis: 1, 1
- rubber biosynthesis: 1, 1
- Nitrogen metabolism: 1, 1
- Phenylalanine, tyrosine and tryptophan biosynthesis: 1, 1
- sophoraflavanone G biosynthesis: 1, 1
- glycerol degradation V: 1, 3
- heterolactic fermentation: 1, 1
- ATP biosynthesis: 1, 5
- Lipopolysaccharide biosynthesis: 1, 1
- superpathway of methylglyoxal degradation: 1, 1
- aerobic respiration I (cytochrome c): 1, 1
- dibenzothiophene desulfurization: 1, 1
- lactose degradation II: 1, 1
- Cyanoamino acid metabolism: 1, 1
- Metabolism of xenobiotics by cytochrome P450: 1, 5
- L-methionine salvage from L-homocysteine: 1, 1
- vicianin bioactivation: 1, 1
- L-lysine biosynthesis V: 1, 1
- C5-Branched dibasic acid metabolism: 1, 1
- Tyrosine metabolism: 1, 5
- sedoheptulose bisphosphate bypass: 1, 3
- pentose phosphate pathway (oxidative branch) I: 1, 1
- 2'-deoxymugineic acid phytosiderophore biosynthesis: 1, 1
- superpathway of pentose and pentitol degradation: 1, 1
- enterobacterial common antigen biosynthesis: 1, 0
- Benzoate degradation: 1, 0
- superpathway of ergosterol biosynthesis I: 1, 0
- L-leucine degradation I: 1, 0
- heptadecane biosynthesis: 1, 0
- L-isoleucine degradation I: 1, 0

Biomass reaction GramPositiveBiomass auto biomass: 41.2914 ATP + 0.00793966 NAD + 0.00793966 NADP + 0.00793966 CoA + 0.00793966 FAD + 0.00793966 Pyridoxal phosphate + 0.00793966 S-Adenosyl-L-methionine + 0.261005 L-Glutamate + 0.00793966 Heme + 0.00793966 Mn2+ + 0.409331 Glycine + 0.00793966 Zn2+ + 0.267561 L-Alanine + 0.0424026 GTP + 0.323695 L-Lysine + 0.148326 L-Aspartate + 0.00793966 GSH + 0.00793966 Sulfate + 0.193398 L-Arginine + 0.0261242 CTP + 0.261005 L-Glutamine + 0.216753 L-Serine + 0.00793966 TPP + 0.00793966 Cu2+ + 0.113498 L-Methionine + 0.0282247 UTP + 0.00793966 Ca2+ + 0.0544956 L-Tryptophan + 0.176189 L-Phenylalanine + 41.257 H+ + 0.11104 L-Tyrosine + 0.056954 L-Cysteine + 0.00793966 Tetrahydrofolate + 0.00793966 Cl- + 0.34746 L-Leucine + 0.016123 dATP + 0.00793966 Putrescine + 0.0819482 L-Histidine + 0.161028 L-Proline + 0.148326 L-Asparagine + 0.00793966 Co2+ + 0.307716 L-Valine + 0.186842 L-Threonine + 0.00793966 Calomide + 0.00793966 10-Formyltetrahydrofolate + 0.00793966 K+ + 0.00793966 Riboflavin + 0.0107532 dGTP + 0.00793966 Mg + 0.00793966 Spermidine + 0.270429 L-Isoleucine + 0.00793966 5-Methyltetrahydrofolate + 0.0107532 dCTP + 0.016123 TTP + 0.00793966 Siroheme + 0.00180606 Bactoprenyl diphosphate + 0.00793966 Fe2+ + 0.00793966 fe3 + 0.00180606 tcam + 0.00793966 ACP + 0.00793966 2-Demethylmenaquinone 8 + 0.00793966 Menaquinone 8 + 0.00858713 phosphatidylethanolamine dioctadecanoyl + 0.00858713 Phosphatidylglycerol dioctadecanoyl + 0.00793966 Ubiquinone-8 + 0.00180606 Peptidoglycan polymer (n subunits) + 0.00180606 glycerol teichoic acid (n=45), linked, unsubstituted + 0.00180606 glycerol teichoic acid (n=45), linked, D-ala substituted + 0.00180606 glycerol teichoic acid (n=45), linked, glucose substituted + 0.00858713 Diisoheptadecanoylphosphatidylethanolamine + 0.00858713 Dianteisoheptadecanoylphosphatidylethanolamine + 0.00858713 Diisoheptadecanoylphosphatidylglycerol + 0.00858713 Dianteisoheptadecanoylphosphatidylglycerol + 0.00180606 Stearoyllipoteichoic acid (n=24), linked, unsubstituted + 0.00180606 Isoheptadecanoyllipoteichoic acid (n=24), linked, unsubstituted + 0.00180606 Anteisoheptadecanoyllipoteichoic acid (n=24), linked, unsubstituted + 0.00180606 Stearoyllipoteichoic acid (n=24), linked, glucose substituted + 0.00180606 Isoheptadecanoyllipoteichoic acid (n=24), linked, glucose substituted + 0.00180606 Anteisoheptadecanoyllipoteichoic acid (n=24), linked, glucose substituted + 0.00180606 Stearoyllipoteichoic acid (n=24), linked, N-acetyl-D-glucosamine + 0.00180606 Isoheptadecanoyllipoteichoic acid (n=24), linked, N-acetyl-D-glucosamine + 0.00180606 Anteisoheptadecanoyllipoteichoic acid (n=24), linked, N-acetyl-D-glucosamine + 0.00180606 Stearoyllipoteichoic acid (n=24), linked, D-alanine substituted + 0.00180606 Isoheptadecanoyllipoteichoic acid (n=24), linked, D-alanine substituted + 0.00180606 Anteisoheptadecanoyllipoteichoic acid (n=24), linked, D-alanine substituted + 0.00858713 Stearoylcardiolipin (B. subtilis) + 0.00858713 Isoheptadecanoylcardiolipin (B. subtilis) + 0.00858713 Anteisoheptadecanoylcardiolipin (B. subtilis) + Protein biosynthesis + DNA replication + RNA transcription => 45.354 H2O + 41.257 ADP + 41.2491 Phosphate + 0.184899 PPi + 0.00793966 Dimethylbenzimidazole + 0.00793966 Cobinamide + Biomass + 0.00793966 apo-ACP + 0.00722423 Peptidoglycan polymer (n-1 subunits)